Glycolysis / Gluconeogenesis in Thermotoga maritima (strain ATCC 43589 / MSB8 / DSM 3109 / JCM 10099)
Subsystem of Path2Models BMID000000142591, a genome-scale metabolic model of Thermotoga maritima (strain ATCC 43589 / MSB8 / DSM 3109 / JCM 10099). It holds 25 reactions and 20 genes.
The model assigns no subsystems; reactions are grouped by the KEGG pathway of their KEGG reaction, so a group may be only a fragment of its pathway. Arrows are two-way because the pipeline did not curate directions.

1. ATP:D-fructose-6-phosphate 1-phosphotransferase, EC 2.7.1.11
   H(+) + D-fructofuranose 1,6-bisphosphate(4-) + ADP <=> ATP + beta-D-fructofuranose 6-phosphate(2-)  (intracellular)
   Genes: MetaCyc_GC6P_302_MONOMER or MetaCyc_GC6P_222_MONOMER

2. D-glucose-6-phosphate aldose-ketose-isomerase, EC 5.3.1.9
   beta-D-fructofuranose 6-phosphate(2-) <=> beta-D-glucose 6-phosphate(2-)  (intracellular)
   Genes: MetaCyc_GC6P_1420_MONOMER

3. ATP:beta-D-glucose 6-phosphotransferase, EC 2.7.1.1, 2.7.1.2
   H(+) + beta-D-glucose 6-phosphate(2-) + ADP <=> beta-D-glucose + ATP  (intracellular)
   Genes: MetaCyc_GC6P_1508_MONOMER

4. D-glucose 1-epimerase, EC 5.1.3.3
   beta-D-glucose <=> alpha-D-glucose  (intracellular)

5. alpha-D-Glucose 6-phosphate ketol-isomerase, EC 5.1.3.15, 5.3.1.9
   alpha-D-glucose 6-phosphate(2-) <=> beta-D-glucose 6-phosphate(2-)  (intracellular)

6. Salicin 6-phosphate glucohydrolase, EC 3.2.1.86
   H2O + salicin-6-phosphate <=> salicyl alcohol + beta-D-glucose 6-phosphate(2-)  (intracellular)
   Genes: MetaCyc_GC6P_1312_MONOMER

7. Arbutin 6-phosphate glucohydrolase, EC 3.2.1.86
   H2O + arbutin 6-phosphate <=> hydroquinone + beta-D-glucose 6-phosphate(2-)  (intracellular)
   Genes: MetaCyc_GC6P_1312_MONOMER

8. alpha-D-Glucose 6-phosphate ketol-isomerase, EC 5.3.1.9
   beta-D-fructofuranose 6-phosphate(2-) <=> alpha-D-glucose 6-phosphate(2-)  (intracellular)
   Genes: MetaCyc_GC6P_1420_MONOMER

9. alpha-D-Glucose 1-phosphate 1,6-phosphomutase, EC 5.4.2.10, 5.4.2.2, 5.4.2.5, 5.4.2.6, 5.4.2.8
   alpha-D-glucose 6-phosphate(2-) <=> alpha-D-glucose 1-phosphate(2-)  (intracellular)
   Genes: MetaCyc_GC6P_796_MONOMER

10. D-Fructose-1,6-bisphosphate 1-phosphohydrolase, EC 3.1.3.11
   H2O + D-fructofuranose 1,6-bisphosphate(4-) <=> beta-D-fructofuranose 6-phosphate(2-) + phosphate  (intracellular)
   Genes: MetaCyc_GC6P_676_MONOMER

11. D-fructose-1,6-bisphosphate D-glyceraldehyde-3-phosphate-lyase (glycerone-phosphate-forming), EC 4.1.2.13
   D-fructofuranose 1,6-bisphosphate(4-) <=> D-glyceraldehyde 3-phosphate + glycerone phosphate  (intracellular)
   Genes: MetaCyc_GC6P_286_MONOMER

12. D-glyceraldehyde-3-phosphate aldose-ketose-isomerase, EC 5.3.1.1
   glycerone phosphate <=> D-glyceraldehyde 3-phosphate  (intracellular)
   Genes: MetaCyc_GC6P_715_MONOMER

13. D-glyceraldehyde-3-phosphate:NAD+ oxidoreductase (phosphorylating), EC 1.2.1.12, 1.2.1.13, 1.2.1.59
   H(+) + NADH(2-) + 3-phosphonato-D-glyceroyl phosphate(4-) <=> D-glyceraldehyde 3-phosphate + NAD(+) + phosphate  (intracellular)
   Genes: MetaCyc_GC6P_714_MONOMER

14. D-glyceraldehyde-3-phosphate:NADP+ oxidoreductase (phosphorylating), EC 1.2.1.13, 1.2.1.59
   H(+) + 3-phosphonato-D-glyceroyl phosphate(4-) + NADPH <=> NADP(+) + D-glyceraldehyde 3-phosphate + phosphate  (intracellular)
   Genes: MetaCyc_GC6P_714_MONOMER

15. D-glyceraldehyde 3-phosphate:NADP+ oxidoreductase, EC 1.2.1.9
   H2O + NADP(+) + D-glyceraldehyde 3-phosphate <=> 2 H(+) + 3-phospho-D-glycerate + NADPH  (intracellular)
   Genes: MetaCyc_GC6P_714_MONOMER

16. ATP:3-phospho-D-glycerate 1-phosphotransferase, EC 2.7.2.3
   3-phosphonato-D-glyceroyl phosphate(4-) + ADP <=> 3-phospho-D-glycerate + ATP  (intracellular)
   Genes: MetaCyc_GC6P_715_MONOMER

17. 2-Phospho-D-glycerate 2,3-phosphomutase, EC 5.4.2.1, 5.4.2.4
   3-phospho-D-glycerate <=> 2-phospho-D-glycerate  (intracellular)
   Genes: MetaCyc_GC6P_1408_MONOMER or MetaCyc_GC6P_1823_MONOMER

18. 2-phospho-D-glycerate hydro-lyase (phosphoenolpyruvate-forming), EC 4.2.1.11
   H2O + phosphoenolpyruvate <=> 2-phospho-D-glycerate  (intracellular)
   Genes: MetaCyc_GC6P_907_MONOMER

19. (S)-Lactate:NAD+ oxidoreductase, EC 1.1.1.27
   H(+) + NADH(2-) + pyruvate <=> (S)-lactate + NAD(+)  (intracellular)
   Genes: MetaCyc_GC6P_1918_MONOMER

20. ethanol:NAD+ oxidoreductase, EC 1.1.1.1, 1.1.1.6, 1.1.1.71, 1.1.1.78
   H(+) + NADH(2-) + acetaldehyde <=> ethanol + NAD(+)  (intracellular)

21. Acetate:CoA ligase (ADP-forming), EC 6.2.1.13
   CoA + acetate + ATP <=> acetyl-CoA(4-) + ADP + phosphate  (intracellular)
   Genes: MetaCyc_GC6P_1319_MONOMER

22. pyruvate:ferredoxin 2-oxidoreductase (CoA-acetylating), EC 1.2.7.-, 1.2.7.1
   H(+) + CO(2) + reduced ferredoxin + acetyl-CoA(4-) <=> CoA + oxidized ferredoxin + pyruvate  (intracellular)
   Genes: MetaCyc_GC6P_15_MONOMER or MetaCyc_GC6P_16_MONOMER or MetaCyc_GC6P_17_MONOMER or MetaCyc_GC6P_18_MONOMER

23. ATP:pyruvate 2-O-phosphotransferase, EC 2.7.1.40
   pyruvate + ATP <=> H(+) + ADP + phosphoenolpyruvate  (intracellular)
   Genes: MetaCyc_GC6P_221_MONOMER

24. ATP:oxaloacetate carboxy-lyase (transphosphorylating;phosphoenolpyruvate-forming), EC 4.1.1.49
   CO(2) + ADP + phosphoenolpyruvate <=> ATP + oxaloacetate  (intracellular)

25. pyruvate:thiamin diphosphate acetaldehydetransferase (decarboxylating), EC 1.2.4.1, 2.2.1.6, 4.1.1.1
   H(+) + H(+) + pyruvate + Thiamine diphosphate <=> CO(2) + 2-Hydroxyethyl-ThPP  (intracellular)